Lactobacillus rhamnosus strain Lrh24 (Tjmoutinho/Lactobacillus): Pyruvate metabolism
Organism: Lacticaseibacillus rhamnosus
10 reactions and 24 genes.
The model file names no subsystems; reactions are grouped by the subsystem or pathway that their identifiers have in BiGG, VMH, KEGG or MetaCyc, so a group may be only a fragment of its pathway.

1. (R)-Lactate:ferricytochrome-c 2-oxidoreductase, EC 1.1.2.4
   2 Cytochrome c3+ + D-Lactate <-> Pyruvate + 2 H+ + 2 Cytochrome c2+  (cytosol)
   Genes: 47715_._162_._peg_._2001 or 47715_._162_._peg_._533 or 47715_._162_._peg_._751

2. Pyruvate:oxygen 2-oxidoreductase (phosphorylating), EC 1.2.3.3
   O2 + Phosphate + Pyruvate + H+ -> CO2 + H2O2 + Acetylphosphate  (cytosol)
   Genes: 47715_._162_._peg_._1371 or 47715_._162_._peg_._1431 or 47715_._162_._peg_._2180 or 47715_._162_._peg_._2181 or 47715_._162_._peg_._322

3. (R)-Lactate:NAD+ oxidoreductase, EC 1.1.1.28
   NAD + D-Lactate <-> NADH + Pyruvate + H+  (cytosol)
   Genes: (47715_._162_._peg_._2001 or 47715_._162_._peg_._533 or 47715_._162_._peg_._751) or (47715_._162_._peg_._2001 or 47715_._162_._peg_._533 or 47715_._162_._peg_._751)

4. (S)-Lactate:ferricytochrome-c 2-oxidoreductase, EC 1.1.2.3
   2 Cytochrome c3+ + L-Lactate <-> Pyruvate + 2 H+ + 2 Cytochrome c2+  (cytosol)
   Genes: 47715_._162_._peg_._1317 or 47715_._162_._peg_._2095 or 47715_._162_._peg_._2169 or 47715_._162_._peg_._2884

5. ATP:pyruvate,phosphate phosphotransferase, EC 2.7.9.1
   ATP + Phosphate + Pyruvate <-> PPi + AMP + Phosphoenolpyruvate + 2 H+  (cytosol)
   Genes: 47715_._162_._peg_._2235 or 47715_._162_._peg_._2538

6. Acetyl-CoA:formate C-acetyltransferase, EC 2.3.1.54
   Acetyl-CoA + Formate <-> CoA + Pyruvate  (cytosol)
   Genes: 47715_._162_._peg_._1799 or 47715_._162_._peg_._1800

7. oxaloacetate carboxy-lyase (pyruvate-forming), EC 1.1.1.38, 1.1.1.40, 4.1.1.112
   Oxaloacetate + H+ -> CO2 + Pyruvate  (cytosol)
   Genes: 47715_._162_._peg_._2794 or 47715_._162_._peg_._2786 or 47715_._162_._peg_._2787 or 47715_._162_._peg_._1349

8. (S)-malate:NAD+ oxidoreductase (decarboxylating), EC 1.1.1.38, 1.1.1.39
   NAD + L-Malate -> NADH + CO2 + Pyruvate  (cytosol)
   Genes: 47715_._162_._peg_._2565

9. (S)-Malate:NADP+ oxidoreductase(oxaloacetate-decarboxylating), EC 1.1.1.40
   NADP + L-Malate -> NADPH + CO2 + Pyruvate  (cytosol)
   Genes: 47715_._162_._peg_._205

10. (S)-lactate acetaldehyde-lyase (formate-forming), EC 4.1.2.36
   L-Lactate <-> Formate + Acetaldehyde  (cytosol)
   Genes: 47715_._162_._peg_._2198 or 47715_._162_._peg_._861

Genes: 47715_._162_._peg_._1371, 47715_._162_._peg_._1431, 47715_._162_._peg_._2180, 47715_._162_._peg_._2181, 47715_._162_._peg_._322, 47715_._162_._peg_._2001, 47715_._162_._peg_._533, 47715_._162_._peg_._751, 47715_._162_._peg_._2794, 47715_._162_._peg_._2786, 47715_._162_._peg_._2787, 47715_._162_._peg_._1349, 47715_._162_._peg_._1317, 47715_._162_._peg_._2095, 47715_._162_._peg_._2169, 47715_._162_._peg_._2884, 47715_._162_._peg_._2235, 47715_._162_._peg_._2538, 47715_._162_._peg_._2565, 47715_._162_._peg_._205, 47715_._162_._peg_._2198, 47715_._162_._peg_._861, 47715_._162_._peg_._1799, 47715_._162_._peg_._1800